L-cysteine biosynthesis VII (from S-sulfo-L-cysteine) in an organism or community that the file does not name
Subsystem of L_lactis_310 (DriesClose/Validation-PaRMMoSaHN), a genome-scale metabolic model of an organism or community that the file does not name. It holds 4 reactions and 1 gene.

1. acetyl-CoA:L-serine O-acetyltransferase, EC 2.3.1.30
   Acetyl-CoA + L-Serine => CoA + O-Acetyl-L-serine  (cytosol)
   Genes: MAHDIM_10780

2. Glutathione:protein-disulfide oxidoreductase, EC 1.8.4.2
   2 GSH + Insulin <=> Oxidized glutathione + Insulin dithiol  (cytosol)

3. Glutathione:protein-disulfide oxidoreductase, EC 1.8.4.2
   Oxidized glutathione + Protein dithiol <=> 2 GSH + Protein disulfide  (cytosol)

4. glutaredoxin reductase, EC 1.8.4.2
   2 GSH + glutaredoxin (oxidized) <=> Oxidized glutathione + glutaredoxin (reduced)  (cytosol)